One subsystem of AGORA2 Eubacterium rectale M104 1, a genome-scale metabolic model of Eubacterium rectale M104 1, version 2.01: 4 reactions and 1 gene.

reaction | equation | compartment | EC | gene rule | PMID
Glycochenodeoxycholate hydrolysis by bile salt hydrolase (EC 3.5.1.24) | glycochenodeoxycholate + H2O → chenodeoxycholate + Glycine + H+ | extracellular space | - | 657317.3.1241.peg | -
Glycocholate hydrolysis by bile salt hydrolase (EC 3.5.1.24) | glycocholate + H2O → Cholate + Glycine + H+ | extracellular space | - | 657317.3.1241.peg | -
Taurochenodeoxycholate hydrolysis by bile salt hydrolase (EC 3.5.1.24, EC 3.5.1.74) | H2O + taurochenodeoxycholate → chenodeoxycholate + H+ + Taurine | extracellular space | - | 657317.3.1241.peg | -
Taurocholate hydrolysis by bile salt hydrolase (EC 3.5.1.24) | H2O + taurocholate → Cholate + H+ + Taurine | extracellular space | - | 657317.3.1241.peg | -

Subsystem: Bile acid metabolism